Path2Models BMID000000140537: Inositol phosphate metabolism
Organism: Tropheryma whipplei (strain TW08/27)
1 reaction and 1 gene.
The model assigns no subsystems; reactions are grouped by the KEGG pathway of their KEGG reaction, so a group may be only a fragment of its pathway. Arrows are two-way because the pipeline did not curate directions.

- glycerone phosphate <=> D-glyceraldehyde 3-phosphate in the intracellular. D-glyceraldehyde-3-phosphate aldose-ketose-isomerase (EC 5.3.1.1), encoded by TW_RS02495.